EcuniculiEC2 (maureencarey/paradigm): Glycerophospholipid metabolism
Organism: an organism or community that the file does not name
28 reactions and 11 genes.
The model file names no subsystems; reactions are grouped by the subsystem or pathway that their identifiers have in BiGG, VMH, KEGG or MetaCyc, so a group may be only a fragment of its pathway.

- 1-octadecanoyl-sn-glycerol 3-phosphate + Octadecanoyl-ACP (n-C18:0ACP) → Acyl carrier protein + 1,2-dioctadecanoyl-sn-glycerol 3-phosphate in the cytosol. 1-octadecanoyl-sn-glycerol 3-phosphate O-acyltransferase (n-C18:0) (EC 2.3.1.51), encoded by AEWQ_100210-t26_1-p1.
- CDP-1,2-dihexadecanoylglycerol + L-Serine → CMP + H+ + Phosphatidylserine (dihexadecanoyl, n-C16:0) in the cytosol. Phosphatidylserine syntase (n-C16:0) (EC 2.7.8.8), encoded by AEWQ_110840-t26_1-p1.
- CDP-1,2-dioctadecanoylglycerol + L-Serine → CMP + H+ + Phosphatidylserine (dioctadecanoyl, n-C18:0) in the cytosol. Phosphatidylserine syntase (n-C18:0) (EC 2.7.8.8), encoded by AEWQ_110840-t26_1-p1.
- CTP + 3 H+ + 1-(9Z)-octadecenoyl,2-hexadecanoyl-sn-glycerol 3-phosphate → CDP-1-(11Z)-octadecenoyl,2-hexadecanoyl-sn-glycerol + Diphosphate in the cytosol. CDP-diacylglycerol synthetase (18:1(9Z)/16:0), encoded by AEWQ_051250-t26_1-p1.
- CDP-1-(11Z)-octadecenoyl,2-hexadecanoyl-sn-glycerol + Myo-Inositol → CMP + 2 H+ + 1-Phosphatidyl-D-myo-inositol (1-(9Z)-octadecenoyl,2-hexadecanoyl, 18:1(9Z)/16:0) in the cytosol. CDP-diacylglycerol: myo-inositol 3-phosphatidyltransferase (18:1(9Z)/16:0), encoded by AEWQ_010810-t26_1-p1.
- 1-Acyl-sn-glycero-3-phosphoethanolamine (n-C18:0) + H2O → Sn-Glycero-3-phosphoethanolamine + H+ + Octadecanoate (n-C18:0) in the cytosol. Lysophospholipase (18:0), encoded by AEWQ_050020-t26_1-p1.
- 1-Acyl-sn-glycero-3-phosphoethanolamine (18:1(9Z)) + H2O → Sn-Glycero-3-phosphoethanolamine + H+ + Octadecenoate (18:1(9Z)) in the cytosol. Lysophospholipase (18:1(9Z)), encoded by AEWQ_050020-t26_1-p1.
- CDP-1,2-ditetradec-7-enoylglycerol + L-Serine → CMP + H+ + Phosphatidylserine (ditetradec-7-enoyl, n-C14:1) in the cytosol. Phosphatidylserine syntase (n-C14:1), encoded by AEWQ_110840-t26_1-p1.
- CDP-1,2-dihexadec-9-enoylglycerol + L-Serine → CMP + H+ + Phosphatidylserine (dihexadec-9-enoyl, n-C16:1) in the cytosol. Phosphatidylserine syntase (n-C16:1) (EC 2.7.8.8), encoded by AEWQ_110840-t26_1-p1.
- CTP + Ethanolamine phosphate + H+ → CDPethanolamine + Diphosphate in the cytosol. Phosphoethanolamine cytidyltransferase (EC 2.7.7.14), encoded by AEWQ_110860-t26_1-p1.
- 1,2-Diacyl-sn-glycerol (1-octadecanoyl,2-(9Z)-octadecenoyl, 18:0/18:1(9Z)) + CDPethanolamine → CMP + H+ + Phosphatidylethanolamine (18:0/18:1(9Z)) in the cytosol. CDP-ethanolamine: diacylglycerol ethanolamine phosphotransferase (18:0/18:1(9Z)), encoded by AEWQ_110600-t26_1-p1.
- 1,2-Diacyl-sn-glycerol (1-(11Z)-octadecenoyl,2-(9Z)-octadecenoyl, 18:1(11Z)/18:1(9Z)) + CDPethanolamine → CMP + H+ + Phosphatidylethanolamine (18:1(11Z)/18:1(9Z)) in the cytosol. CDP-ethanolamine: diacylglycerol ethanolamine phosphotransferase (18:1(11Z)/18:1(9Z)), encoded by AEWQ_110600-t26_1-p1.
- 1,2-Diacyl-sn-glycerol (1,2-di-(9Z)-octadecenoyl, 18:1(9Z)/18:1(9Z)) + CDPethanolamine → CMP + H+ + Phosphatidylethanolamine (18:1(9Z)/18:1(9Z)) in the cytosol. CDP-ethanolamine: diacylglycerol ethanolamine phosphotransferase (18:1(9Z)/18:1(9Z)), encoded by AEWQ_110600-t26_1-p1.
- 1-hexadec-9-enoyl-sn-glycerol 3-phosphate + Cis-hexadec-9-enoyl-[acyl-carrier protein] (n-C16:1) → Acyl carrier protein + 1,2-dihexadec-9-enoyl-sn-glycerol 3-phosphate in the cytosol. 1-hexadec-7-enoyl-sn-glycerol 3-phosphate O-acyltransferase (n-C16:1) (EC 2.3.1.51), encoded by AEWQ_100210-t26_1-p1.
- CDP-1,2-ditetradecanoylglycerol + L-Serine → CMP + H+ + Phosphatidylserine (ditetradecanoyl, n-C14:0) in the cytosol. Phosphatidylserine syntase (n-C14:0), encoded by AEWQ_110840-t26_1-p1.
- CDP-1,2-dioctadec-11-enoylglycerol + L-Serine → CMP + H+ + Phosphatidylserine (dioctadec-11-enoyl, n-C18:1) in the cytosol. Phosphatidylserine syntase (n-C18:1) (EC 2.7.8.8), encoded by AEWQ_110840-t26_1-p1.
- Choline phosphate + CTP + H+ → CDPcholine + Diphosphate in the cytosol. Choline phosphate cytididyltransferase (EC 2.7.7.15), encoded by AEWQ_101540-t26_1-p1.
- CTP + 3 H+ + 1-(11Z)-octadecenoyl,2-hexadecanoyl-sn-glycerol 3-phosphate → CDP-1-(9Z)-octadecenoyl,2-hexadecanoyl-sn-glycerol + Diphosphate in the cytosol. CDP-diacylglycerol synthetase (18:1(11Z)/16:0), encoded by AEWQ_051250-t26_1-p1.
- CDP-1-(9Z)-octadecenoyl,2-hexadecanoyl-sn-glycerol + Myo-Inositol → CMP + 2 H+ + 1-Phosphatidyl-D-myo-inositol (1-(11Z)-octadecenoyl,2-hexadecanoyl, 18:1(11Z)/16:0) in the cytosol. CDP-diacylglycerol: myo-inositol 3-phosphatidyltransferase (18:1(11Z)/16:0), encoded by AEWQ_010810-t26_1-p1.
- 1-Acyl-sn-glycero-3-phosphoethanolamine (18:1(11Z)) + H2O → Sn-Glycero-3-phosphoethanolamine + H+ + Octadecenoate (n-C18:1) in the cytosol. Lysophospholipase (18:1(11Z)), encoded by AEWQ_050020-t26_1-p1.
- 1-Acyl-sn-glycero-3-phosphoethanolamine (18:2(9Z,12Z)) + H2O → Sn-Glycero-3-phosphoethanolamine + H+ + Linoleic acid (all cis C18:2) n-6 in the cytosol. Lysophospholipase (18:2(9Z,12Z)), encoded by AEWQ_050020-t26_1-p1.
- 1-dodecanoyl-sn-glycerol 3-phosphate + Dodecanoyl-ACP (n-C12:0ACP) → Acyl carrier protein + 1,2-didodecanoyl-sn-glycerol 3-phosphate in the cytosol. 1-tetradecanoyl-sn-glycerol 3-phosphate O-acyltransferase (n-C12:0) (EC 2.3.1.51), encoded by AEWQ_100210-t26_1-p1.
- 1-hexadecanoyl-sn-glycerol 3-phosphate + Palmitoyl-ACP (n-C16:0ACP) → Acyl carrier protein + 1,2-dihexadecanoyl-sn-glycerol 3-phosphate in the cytosol. 1-hexadecanoyl-sn-glycerol 3-phosphate O-acyltransferase (n-C16:0) (EC 2.3.1.51), encoded by AEWQ_100210-t26_1-p1.
- 1-octadec-11-enoyl-sn-glycerol 3-phosphate + Cis-octadec-11-enoyl-[acyl-carrier protein] (n-C18:1) → Acyl carrier protein + 1,2-dioctadec-11-enoyl-sn-glycerol 3-phosphate in the cytosol. 1-octadec-7-enoyl-sn-glycerol 3-phosphate O-acyltransferase (n-C18:1) (EC 2.3.1.51), encoded by AEWQ_100210-t26_1-p1.
- Sn-Glycero-3-phosphocholine + H2O → Choline + Glycerol 3-phosphate + H+ in the cytosol. Glycerophosphodiester phosphodiesterase (Glycerophosphocholine) (EC 3.1.4.46, 3.1.4.2), encoded by AEWQ_011210-t26_1-p1.
- Glycerol 3-phosphate + Menaquinone 7 → Dihydroxyacetone phosphate + Menaquinol 7 in the cytosol. Glycerol 3 phosphate dehydrogenase  menaquinone 7, encoded by AEWQ_100790-t26_1-p1.
- Dihydroxyacetone phosphate + H+ + NADH → Glycerol 3-phosphate + NAD+ in the cytosol. Glycerol 3 phosphate dehydrogenase  NAD (EC 1.1.1.94, 1.1.1.8), encoded by AEWQ_050200-t26_1-p1.
- CDP-1,2-didodecanoylglycerol + L-Serine → CMP + H+ + Phosphatidylserine (didodecanoyl, n-C12:0) in the cytosol. Phosphatidylserine syntase (n-C12:0) (EC 2.7.8.8), encoded by AEWQ_110840-t26_1-p1.